One subsystem of 1587.750 (emmamglass/ProbioticsAndWomensHealth), a genome-scale metabolic model of Lactobacillus helveticus: 16 reactions and 26 genes.
The model file names no subsystems; reactions are grouped by the subsystem or pathway that their identifiers have in BiGG, VMH, KEGG or MetaCyc, so a group may be only a fragment of its pathway.
The model names genes by KEGG entries, such as lhr:R0052_11795. These are probably homologs, not this organism's own genes.

- Sucrose + Protein N-pros-phosphohistidine <-> 6-Phosphosucrose + Protein histidine in the cytosol. R06212 (EC 2.7.1.69), encoded by lhr:R0052_11795 or lhr:R0052_02225 or strn:SNAG_1498.
- H2O + 6-Phosphosucrose <-> D-glucose-6-phosphate + D-Fructose in the cytosol. Beta-Fructofuranosidase (EC 3.2.1.26), encoded by lhr:R0052_02220.
- Phosphate + Sucrose <-> D-Fructose + Glucose-1-phosphate in the cytosol. Sucrose:Phosphate Alpha-D-Glucosyltransferase (EC 2.4.1.7), encoded by lcr:LCRIS_00503.
- ATP + Glucose-1-phosphate -> ADPglucose + PPi in the cytosol. Adenosine Diphosphate Glucose Pyrophosphorylase (EC 2.7.7.27), encoded by lhr:R0052_08300 or lhr:R0052_08295.
- Amylose + Glucose-1-phosphate <-> Starch + Phosphate in the cytosol. 1,4-alpha-D-Glucan:orthophosphate alpha-D-glucosyltransferase (EC 2.4.1.1), encoded by lam:LA2_02565 or lhr:R0052_08285.
- TRHL + Protein N-pros-phosphohistidine <-> Trehalose 6-phosphate + Protein histidine in the cytosol. rxn11965 (EC 2.7.1.69), encoded by lhr:R0052_08750 or vim:GWK91_10035 or blr:BRLA_c040300 or skl:C7J89_08680.
- Trehalose 6-phosphate + H2O <-> ALPHA-D-GLUCOSE + 6-O-phosphonato-alpha-D-glucopyranose in the cytosol. Alpha,Alpha-Trehalose-6-Phosphate Phosphoglucohydrolase (EC 3.2.1.122), encoded by lhr:R0052_06185 or lhr:R0052_09740 or elp:P12B_c3817.
- H2O + Maltose <-> 2 ALPHA-D-GLUCOSE in the cytosol. maltose glucohydrolase (EC 3.2.1.20), encoded by lhe:lhv_0152 or lhr:R0052_10545 or lhr:R0052_11290.
- H2O + Sucrose <-> FRUCTOSE + ALPHA-D-GLUCOSE in the cytosol. R06088 (EC 3.2.1.20, 3.2.1.26, 3.2.1.48), encoded by lhe:lhv_0152 or lhr:R0052_02220 or lhr:R0052_10545 or lhr:R0052_11290.
- H2O + maltose-6-phosphate <-> ALPHA-D-GLUCOSE + 6-O-phosphonato-alpha-D-glucopyranose in the cytosol. Maltose-6'-phosphate 6-phosphoglucohydrolase (EC 3.2.1.122), encoded by lhr:R0052_09740 or elp:P12B_c3817.
- beta-D-Glucose 1-phosphate + ALPHA-D-GLUCOSE -> Phosphate + Maltose in the cytosol. Maltose:phosphate 1-beta-D-glucosyltransferase (EC 2.4.1.8), encoded by lhr:R0052_11280.
- Maltose + Protein N-pros-phosphohistidine <-> maltose-6-phosphate + Protein histidine in the cytosol. Protein-N(pai)-phosphohistidine:sugar N(pai)-phosphotransferase (EC 2.7.1.69), encoded by lhr:R0052_08750 or lhr:R0052_08765 or blr:BRLA_c040300 or skl:C7J89_08680.
- ATP + FRUCTOSE <-> ADP + H+ + 6-O-phosphonato-beta-D-fructofuranose in the cytosol. Hexokinase (EC 2.7.1.1, 2.7.1.4), encoded by lhr:R0052_00080.
- D-Glucoside + H2O <-> ROH + D-Glucose in the cytosol. D-Glucoside glucohydrolase (EC 3.2.1.21), encoded by noa:BKM31_32915.
- CELB + H2O <-> 2 beta-D-Glucose in the cytosol. Cellobiose Glucohydrolase (EC 3.2.1.21), encoded by noa:BKM31_32915.
- beta-D-Glucose 1-phosphate <-> beta-D-Glucose 6-phosphate in the cytosol. beta-D-Glucose 1-phosphate 1,6-phosphomutase (EC 5.4.2.6), encoded by rhoz:GXP67_35640 or lhe:lhv_1999 or efc:EFAU004_01493.

Genes: lhr:R0052_06185, lhr:R0052_09740, elp:P12B_c3817, lhr:R0052_11795, lhr:R0052_02225, strn:SNAG_1498, lhr:R0052_08750, vim:GWK91_10035, blr:BRLA_c040300, skl:C7J89_08680, lhr:R0052_08765, lcr:LCRIS_00503, lhe:lhv_0152, lhr:R0052_10545, lhr:R0052_11290, lhr:R0052_02220, lhr:R0052_08300, lhr:R0052_08295, lhr:R0052_11280, noa:BKM31_32915, rhoz:GXP67_35640, lhe:lhv_1999, efc:EFAU004_01493, lhr:R0052_00080, lam:LA2_02565, lhr:R0052_08285

Subsystem: Starch and sucrose metabolism